B_fragilis_HM_20 (behzadk/ParaGEM), a genome-scale metabolic model of an organism or community that the file does not name: subsystems with one or two reactions
The model file names no subsystems; reactions are grouped by the subsystem or pathway that their identifiers have in BiGG, VMH, KEGG or MetaCyc, so a group may be only a fragment of its pathway.

1. 2 succinyl 6 hydroxy 2 4 cyclohexadiene 1 carboxylate synthase, EC 2.2.1.9, 2.5.1.64, 4.1.1.71
   2-Oxoglutarate + H+ + Isochorismate → 2-Succinyl-6-hydroxy-2,4-cyclohexadiene-1-carboxylate + CO2 + Pyruvate  (cytosol)
   Genes: EFR51899_1
Subsystem: Ubiquinone and other terpenoid-quinone biosynthesis

1. Alpha-N-arabinofuranosidase
   2 H2O + Alpha-L-Arabinan (3 subunits) → 3 L-Arabinose  (extracellular space)
   Genes: EFR53955_1
Subsystem: Pentose and glucuronate interconversions

1. Phosphoacetylglucosamine mutase, EC 5.4.2.3
   N-Acetyl-D-glucosamine 6-phosphate ⇌ N-Acetyl-D-glucosamine 1-phosphate  (cytosol)
Subsystem: Aminosugars metabolism

1. Acetyl-CoA synthase (propionate), EC 6.2.1.17
   ATP + CoA + Propionate (n-C3:0) → AMP + Propanoyl-CoA + Diphosphate  (cytosol)
   Genes: EFR53805_1
2. Propionyl-CoA carboxylase, EC 6.4.1.3
   ATP + Bicarbonate + Propanoyl-CoA → ADP + H+ + (S)-Methylmalonyl-CoA + Phosphate  (cytosol)
   Genes: EFR55887_1
Subsystem: Propanoate metabolism

1. 4 amino 5 hydroxymethyl 2 methylpyrimidine synthetase
   5-amino-1-(5-phospho-D-ribosyl)imidazole + H2O → 4-Amino-5-hydroxymethyl-2-methylpyrimidine + Glycolaldehyde + 0.5 O2 + Phosphate  (cytosol)
   Genes: EFR53383_1
Subsystem: Coenzymes and prosthetic groups

1. Phosphoribosylaminoimidazole carboxylase, EC 4.1.1.21
   5-amino-1-(5-phospho-D-ribosyl)imidazole + CO2 ⇌ 5-amino-1-(5-phospho-D-ribosyl)imidazole-4-carboxylate + H+  (cytosol)
   Genes: EFR55481_1
Subsystem: IMP Biosynthesis

1. Aldehyde dehydrogenase  formaldehyde  NAD, EC 1.2.1.46
   Formaldehyde + H2O + NAD+ → Formate + 2 H+ + NADH  (cytosol)
   Genes: EFR53131_1
Subsystem: Redox Metabolism

1. Aldehyde dehydrogenase (indole-3-acetaldehyde, NAD), EC 1.2.1.3
   H2O + NAD+ + Indole 3 acetaldehyde → 2 H+ + NADH + Indole 3 acetate  (cytosol)
Subsystem: Tryptophan metabolism

1. Allantoin transport in via proton symport
   Allantoin [extracellular space] + H+ [extracellular space] ⇌ Allantoin [cytosol] + H+ [cytosol]
2. Nucleoside diphosphate kinase  ATPIDP, EC 2.7.4.6
   ATP + IDP → ADP + ITP  (cytosol)
   Genes: EFR55310_1
Subsystem: Purine metabolism

1. Anthranilate synthase 2, EC 4.1.3.27
   Chorismate + Ammonium → Anthranilate + H+ + H2O + Pyruvate  (cytosol)
   Genes: EFR53525_1 and EFR53526_1
Subsystem: Phenylalanine, tyrosine and tryptophan biosynthesis

1. Arabinose reductase, EC 1.1.1.2, 1.1.1.21
   L-Arabinose + H+ + NADPH ⇌ NADP+ + L Arabinitol  (cytosol)
   Genes: EFR52555_1
2. B phosphoglucomutase, EC 5.4.2.6
   Beta D glucose 6 phosphate ⇌ Beta D Glucose 1 phosphate  (cytosol)
Subsystem: Carbohydrates and related molecules

1. Aspartate 4-decarboxylase, EC 4.1.1.12
   L-Aspartate + H+ → L-Alanine + CO2  (cytosol)
   Genes: EFR52172_1
2. Serine-pyruvate aminotransferase, EC 2.6.1.51
   Pyruvate + L-Serine ⇌ L-Alanine + Hydroxypyruvate  (cytosol)
Subsystem: Alanine, aspartate and glutamate metabolism

1. CHOLINE-SULFATASE-RXN, EC 3.1.6.6
   H2O + Choline sulfate → Choline + H+ + Sulfate  (cytosol)
   Genes: EFR54221_1
Subsystem: Alternate Carbon and Nitrogen source, Amines and Polyamines Metabolism

1. Dihydrodipicolinate reductase (NADH) reversible, EC 1.3.1.26
   2,3-Dihydrodipicolinate + H+ + NADH ⇌ NAD+ + 2,3,4,5-Tetrahydrodipicolinate  (cytosol)
   Genes: EFR54158_1
Subsystem: Lysine biosynthesis

1. GTP cyclohydrolase II
   GTP + 3 H2O → Formate + 2 H+ + Diphosphate + 2 5 Diamino 6 hydroxy 4 5 phosphoribosylamino pyrimidine  (cytosol)
   Genes: EFR53677_1
2. Diaminohydroxyphosphoribosylaminopyrimidine deaminase
   H+ + H2O + 2 5 Diamino 6 hydroxy 4 5 phosphoribosylamino pyrimidine → 5-Amino-6-(5'-phosphoribosylamino)uracil + Ammonium  (cytosol)
   Genes: EFR53827_1
Subsystem: Riboflavin metabolism

1. D Lysine2 oxoglutarate aminotransferase
   2-Oxoglutarate + D-Lysine ⇌ D-Glutamate + 6-Amino-2-oxohexanoate  (cytosol)
2. D Lysinepyruvate aminotransferase
   Pyruvate + D-Lysine ⇌ D-Alanine + 6-Amino-2-oxohexanoate  (cytosol)
Subsystem: Lysine metabolism

1. FRDO, EC 1.18.1.2
   NADP+ + Reduced ferredoxin ⇌ H+ + NADPH + Oxidized ferredoxin  (cytosol)
   Genes: EFR55397_1 and EFR55398_1
Subsystem: Respiratory chain

1. Glycine-cleavage complex, EC 1.4.4.2
   Glycine + H+ + Lipoylprotein → CO2 + S Aminomethyldihydrolipoylprotein  (cytosol)
Subsystem: Glycine, serine and threonine metabolism

1. Glycine cleavage complex, EC 2.1.2.10
   5,6,7,8-Tetrahydrofolate + S Aminomethyldihydrolipoylprotein → 5,10-Methylenetetrahydrofolate + Ammonium + Dihydrolipolprotein  (cytosol)
   Genes: EFR51863_1 or (EFR51863_1 and EFR55482_1)
Subsystem: One carbon pool by folate

1. Glucan hydrolysis by beta-1,4- and beta-1,3 glucosidase
   3 H2O + Beta-1,3/1,4-glucan (Barley, n=4, Glc beta1->3,4 Glc) → 4 D-Glucose  (cytosol)
   Genes: EFR51480_1 or EFR51579_1 or EFR52235_1
2. Glucan hydrolysis by beta-1,4- and beta-1,3 glucosidase
   5 H2O + Beta-1,3/1,4-glucan (Barley, n=6, Glc beta1->3,4 Glc) → 6 D-Glucose  (cytosol)
   Genes: EFR51480_1 or EFR51579_1 or EFR52235_1
Subsystem: Glucan Metabolism

1. 4-aminobutyrate/glutamate antiport
   4-Aminobutanoate [cytosol] + L-Glutamate [extracellular space] ⇌ L-Glutamate [cytosol] + 4-Aminobutanoate [extracellular space]
   Genes: EFR53794_1
Subsystem: Putative Transporters

1. Glycerate kinase, EC 2.7.1.31
   ATP + (R)-Glycerate → 3-Phospho-D-glycerate + ADP + H+  (cytosol)
   Genes: EFR53807_1
Subsystem: Glyoxylate Metabolism

1. Glycogen hydrolysis by samylases
   1124 H2O + Glycogen (n=1500 repeat units) (glc alpha 1,4/6 glc) → 750 D-Glucose + 375 Maltose  (extracellular space)
   Genes: EFR54709_1
Subsystem: Glycogen Metabolism

1. Glyoxalase I; Ni-dependent, EC 4.4.1.5
   (R)-S-Lactoylglutathione ⇌ Reduced glutathione + Methylglyoxal  (cytosol)
   Genes: EFR51978_1
Subsystem: Calvin cycle/Pentose phosphate pathway

1. Glutathione peridoxase, EC 1.11.1.9
   2 Reduced glutathione + Hydrogen peroxide → Oxidized glutathione + 2 H2O  (cytosol)
   Genes: EFR55232_1
Subsystem: Glutathione metabolism

1. Hydroxylamine reductase, EC 1.7.99.1
   2 H+ + NADH + Hydroxylamine → H2O + NAD+ + Ammonium  (cytosol)
   Genes: EFR53070_1
2. NTRARz
   Nitrate + Reduced thioredoxin → H2O + Nitrite + Oxidized thioredoxin  (cytosol)
   Genes: EFR53198_1
Subsystem: Nitrite metabolism

1. 2-hydroxyhepta-2,4-diene-1,7-dioate isomerase
   2-Hydroxyhepta-2-4-dienedioate ⇌ 2-Oxohept-3-ene-1,7-dioate  (cytosol)
   Genes: EFR55741_1
Subsystem: Tyrosine metabolism

1. Isocitrate dehydrogenase (NAD), EC 1.1.1.41
   Isocitrate + NAD+ ⇌ 2-Oxoglutarate + CO2 + NADH  (cytosol)
Subsystem: Citrate cycle (TCA cycle)

1. B-ketoacyl synthetase (palmitate, n-C16:0), EC 2.3.1.85
   Acetyl-CoA + 20 H+ + 7 Malonyl-CoA + 14 NADPH → 7 CO2 + 8 CoA + 6 H2O + Hexadecanoate (n-C16:0) + 14 NADP+  (cytosol)
   Genes: EFR51460_1 and EFR54122_1
Subsystem: Fatty acid elongation

1. Laminaribiase
   H2O + Laminaribiose → 2 D-Glucose  (cytosol)
   Genes: EFR51480_1 or EFR51579_1
2. Laminarinase (extracellular)
   14 H2O + Laminarin (n=30 repeat units, beta -1,3 glc) → 15 Laminaribiose  (extracellular space)
   Genes: EFR52235_1
Subsystem: Laminarine Metabolism

1. Mannose 1 phosphate guanylyltransferase, EC 2.7.7.13
   GTP + H+ + D-Mannose 1-phosphate → GDP-D-mannose + Diphosphate  (cytosol)
   Genes: EFR51963_1
2. D sorbitol dehydrogenase  D fructose producing, EC 1.1.1.15
   NAD+ + D-Sorbitol → D-Fructose + H+ + NADH  (cytosol)
Subsystem: Fructose and mannose metabolism

1. 2C-methyl-D-erythritol 2,4 cyclodiphosphate dehydratase
   2-C-methyl-D-erythritol 2,4-cyclodiphosphate + NADPH → 1-hydroxy-2-methyl-2-(E)-butenyl 4-diphosphate + H2O + NADP+  (cytosol)
   Genes: EFR55480_1
Subsystem: Terpenoid backbone biosynthesis

1. NADH dehydrogenase  Menaquinone 7  no proton
   H+ + NADH + Menaquinone 7 → NAD+ + Menaquinol 7  (cytosol)
   Genes: EFR52249_1
2. Nitrate reductase
   2 H+ [cytosol] + Nitrate [cytosol] + Menaquinol 7 [cytosol] → H2O [cytosol] + Nitrite [cytosol] + 2 H+ [extracellular space] + Menaquinone 7 [cytosol]
Subsystem: Membrane bioenergetics

1. NAPRTase, EC 2.4.2.11
   H+ + Nicotinate + 5-Phospho-alpha-D-ribose 1-diphosphate → Nicotinate D-ribonucleotide + Diphosphate  (cytosol)
   Genes: EFR55882_1
Subsystem: Nicotinate and nicotinamide metabolism

1. Nucleoside-triphosphatase (ATP), EC 3.6.4.9
   ATP + H2O → ADP + H+ + Phosphate  (cytosol)
   Genes: EFR51323_1 or EFR51419_1 or EFR51834_1
2. ATP maintenance requirement, EC 3.6.1.15, 3.6.1.3, 3.6.1.5
   ATP + H2O → ADP + H+ + Phosphate  (cytosol)
   Genes: none (spontaneous)
Subsystem: Biomass and maintenance functions

1. Nitrite Reductase (hydroxylamine forming)
   5 H+ + Nitrite + 2 Ferredoxin (reduced form 4:2) → H2O + 2 Ferredoxin (oxidized form 4:2) + Hydroxylamine  (cytosol)
Subsystem: Nitrate Reduction Pathway

1. PABB, EC 2.6.1.85
   Chorismate + Ammonium → 4-amino-4-deoxychorismate + H2O  (cytosol)
   Genes: EFR53170_1
Subsystem: Folate biosynthesis

1. Phenylacetic acid transport via outer membrane porin
   Phenylacetic acid [extracellular space] ⇌ Phenylacetic acid [periplasm]
   Genes: EFR53176_1
Subsystem: Aromatic Acid Breakdown

1. PLIPA1E160, EC 3.1.1.32
   H2O + Phosphatidylethanolamine (dihexadecanoyl, n-C16:0) → 2-Acyl-sn-glycero-3-phosphoethanolamine (n-C16:0) + H+ + Hexadecanoate (n-C16:0)  (cytosol)
2. PLIPA1E180, EC 3.1.1.32
   H2O + Phosphatidylethanolamine (dioctadecanoyl, n-C18:0) → 2-Acyl-sn-glycero-3-phosphoethanolamine (n-C18:0) + H+ + Octadecanoate (n-C18:0)  (cytosol)
Subsystem: Fatty Acid Metabolism

1. Polyphosphate kinase
   ATP + Diphosphate → ADP + Inorganic triphosphate  (cytosol)
   Genes: EFR53520_1 or EFR54822_1
2. Polyphosphate kinase
   ATP + Phosphate → ADP + Diphosphate  (cytosol)
   Genes: EFR53520_1 or EFR54822_1
Subsystem: Respiration

1. Pyridoxine oxidase, EC 1.4.3.5
   O2 + Pyridoxine → Hydrogen peroxide + Pyridoxal  (cytosol)
   Genes: EFR51981_1
Subsystem: Vitamin B6 metabolism

1. Pyridoxal oxidase, EC 1.4.3.5
   2 Hydrogen peroxide + Pyridoxamine → 2 H2O + Ammonium + 0.5 O2 + Pyridoxal  (cytosol)
   Genes: EFR51981_1
Subsystem: Pyridoxine Metabolism

1. Raffinose hydrolyzing enzyme, EC 3.2.1.26
   H2O + Raffinose → D-Fructose + Melibiose  (cytosol)
   Genes: EFR53313_1
Subsystem: Raffinose Metabolism

1. Raffinose hydrolase, EC 3.2.1.26
   H2O + Raffinose → D-Fructose + Melibiose  (periplasm)
   Genes: EFR53313_1
Subsystem: Alternate Carbon source

1. D sorbitol transport in via proton symport
   H+ [extracellular space] + D-Sorbitol [extracellular space] → H+ [cytosol] + D-Sorbitol [cytosol]
   Genes: EFR51487_1
Subsystem: Secondary transporters

1. SHCHF2
   Fe2+ + Sirohydrochlorin 2 → 2 H+ + Siroheme  (cytosol)
Subsystem: Cofactor Metabolism

1. Sucrose phosphate synthase, EC 2.4.1.14
   D-Fructose 6-phosphate + UDPglucose → H+ + Sucrose 6-phosphate + UDP  (cytosol)
   Genes: EFR52789_1
Subsystem: Glycogen and sucrose metabolism

1. Serine-glyoxilate aminotransferase, EC 2.6.1.45
   Glyoxylate + L-Serine ⇌ Glycine + Hydroxypyruvate  (cytosol)
Subsystem: Glyoxylate and dicarboxylate metabolism

1. Succinyl-coA reductase (NADPH), EC 1.2.1.76
   H+ + NADPH + Succinyl-CoA ⇌ CoA + NADP+ + Succinic semialdehyde  (cytosol)
Subsystem: Oxidoreduction of electron transfer metabolites

1. Succinate:fumarate antiporter
   Succinate [cytosol] + Fumarate [extracellular space] ⇌ Fumarate [cytosol] + Succinate [extracellular space]
   Genes: EFR55575_1
Subsystem: FUM transport

1. DTDP-4-dehydrorhamnose reductase, EC 1.1.1.133
   DTDP-L-rhamnose + NADP+ ⇌ DTDP-4-dehydro-6-deoxy-L-mannose + H+ + NADPH  (cytosol)
   Genes: EFR51895_1
Subsystem: Lipopolysaccharide biosynthesis

1. UDP-N-acetyl-D-glucosamine 2-epimerase (Hydrolysis), EC 5.1.3.7
   H2O + UDP-N-acetyl-D-glucosamine → N-Acetyl-D-mannosamine + H+ + UDP  (cytosol)
   Genes: EFR53421_1
Subsystem: Aminosugar metabolism